Pathway: Carbapenem biosynthesis - Sphingopyxis sp. QXT-31
KEGG pathway sphq00332
Organism: Sphingopyxis sp. QXT-31 (Prokaryotes > Bacteria > Alphaproteobacteria > Sphingopyxis)
Derived from the reference map by orthology, which does not show that the pathway is active here.
Class: Metabolism > Biosynthesis of other secondary metabolites

[Reactions]
* L-Glutamate => L-Glutamyl 5-phosphate. ATP + L-Glutamate <=> ADP + L-Glutamyl 5-phosphate (R00239, EC 2.7.2.11). Catalysed by glutamate 5-kinase: BWQ93_11185.
* L-Glutamyl 5-phosphate => L-Glutamate 5-semialdehyde. L-Glutamate 5-semialdehyde + Orthophosphate + NADP+ <=> L-Glutamyl 5-phosphate + NADPH + H+ (R03313, EC 1.2.1.41). Catalysed by glutamate-5-semialdehyde dehydrogenase: BWQ93_18885.
